One subsystem of SRR9274569.asm1 (Gibbons-Lab/2021_microbiome_course_data), a genome-scale metabolic model of an organism or community that the file does not name: 88 reactions and 65 genes.
The model file names no subsystems; reactions are grouped by the subsystem or pathway that their identifiers have in BiGG, VMH, KEGG or MetaCyc, so a group may be only a fragment of its pathway.

1. S-Propane-1,2-diol facilitated transport
   (S)-Propane-1,2-diol [extracellular space] ⇌ (S)-Propane-1,2-diol [cytosol]
   Genes: k141_31_73
   MetaNetX MNXR94684

2. Lacaldehyde reductase (S-propane-1,2-diol forming), EC 1.1.1.77
   H+ + L-Lactaldehyde + Nicotinamide adenine dinucleotide - reduced ⇌ (S)-Propane-1,2-diol + Nicotinamide adenine dinucleotide  (cytosol)
   Genes: k141_39_418
   Rhea 15933, 15934; KEGG R02258; MetaNetX MNXR95714

3. 2-dehydro-D-gluconate reductase (NADH)
   2-Dehydro-D-gluconate + H+ + Nicotinamide adenine dinucleotide - reduced → D-Gluconate + Nicotinamide adenine dinucleotide  (cytosol)
   Genes: k141_35_79
   Rhea 27910, 27911; MetaNetX MNXR94783

4. Gluconokinase, EC 2.7.1.12
   ATP + D-Gluconate → 6-Phospho-D-gluconate + ADP + H+  (cytosol)
   Genes: k141_39_215
   Rhea 19433, 19434; KEGG R01737; MetaNetX MNXR100390

5. Phosphogluconate phosphatase
   6-Phospho-D-gluconate + H2O → D-Gluconate + Phosphate  (cytosol)
   Genes: k141_32_25

6. 2-dehydro-D-gluconate reductase (NADPH), EC 1.1.1.215
   2-Dehydro-D-gluconate + H+ + Nicotinamide adenine dinucleotide phosphate - reduced → D-Gluconate + Nicotinamide adenine dinucleotide phosphate  (cytosol)
   Genes: k141_35_79
   Rhea 16653, 16654; KEGG R01739; MetaNetX MNXR94784

7. Alpha-amylase (periplasm)
   1,4-alpha-D-glucan → Maltohexaose  (periplasm)
   Genes: k141_32_44 or k141_35_332
   MetaNetX MNXR95153

8. Arbutin 6-phosphate glucohydrolase, EC 3.2.1.86
   Arbutin 6-phosphate + H2O → D-Glucose 6-phosphate + Hydroquinone  (cytosol)
   Genes: k141_39_85
   MetaNetX MNXR95165

9. Phosphoglucomutase, EC 5.4.2.2, 5.4.2.5, 5.4.2.8
   D-Glucose 1-phosphate ⇌ D-Glucose 6-phosphate  (cytosol)
   Genes: k141_32_25 or k141_39_381 or k141_41_6
   KEGG R08639; MetaNetX MNXR102548

10. N-acetylmuramate 6-phosphate hydrolase, EC 4.2.1.126
   N-acetylmuramate 6-phosphate + H2O → N-Acetyl-D-glucosamine 6-phosphate + D-Lactate  (cytosol)
   Rhea 26410, 26411; KEGG R08555; MetaNetX MNXR95273

11. N-acetylglucosamine-6-phosphate deacetylase, EC 3.5.1.25
   N-Acetyl-D-glucosamine 6-phosphate + H2O → Acetate + D-Glucosamine 6-phosphate  (cytosol)
   Genes: k141_29_37
   Rhea 22936, 22937; KEGG R02059; MetaNetX MNXR95528

12. N-acetylmannosamine 6-phosphate epimerase, EC 5.1.3.9
   N-Acetyl-D-mannosamine 6-phosphate ⇌ N-Acetyl-D-glucosamine 6-phosphate  (cytosol)
   Rhea 25257, 25258; KEGG R02087; MetaNetX MNXR95804

13. Adenosine hydrolase, EC 3.2.2.1, 3.2.2.7, 3.2.2.8
   Adenosine + H2O → Adenine + D-Ribose  (cytosol)
   Genes: k141_35_296
   Rhea 18669, 18670; KEGG R01245; MetaNetX MNXR95459

14. Ribokinase, EC 2.7.1.15
   ATP + D-Ribose → ADP + H+ + Alpha-D-Ribose 5-phosphate  (cytosol)
   Genes: k141_31_80
   MetaNetX MNXR103431

15. Phosphopentomutase, EC 5.4.2.2, 5.4.2.7
   Alpha-D-Ribose 1-phosphate ⇌ Alpha-D-Ribose 5-phosphate  (cytosol)
   Genes: k141_39_381 or k141_41_6
   MetaNetX MNXR103115

16. Ribose 5-phosphate phosphatase
   H2O + Alpha-D-Ribose 5-phosphate → Phosphate + D-Ribose  (cytosol)
   Genes: k141_32_25 or k141_35_115 or k141_35_20 or k141_39_473
   MetaNetX MNXR103410

17. Alcohol dehydrogenase (methanol), EC 1.1.1.244
   Methanol + Nicotinamide adenine dinucleotide ⇌ Formaldehyde + H+ + Nicotinamide adenine dinucleotide - reduced  (cytosol)
   Genes: k141_39_418
   Rhea 19401, 19402; KEGG R00605; MetaNetX MNXR95708

18. Alcohol dehydrogenase (glycerol), EC 1.1.1.21, 1.1.1.72
   D-Glyceraldehyde + H+ + Nicotinamide adenine dinucleotide - reduced ⇌ Glycerol + Nicotinamide adenine dinucleotide  (cytosol)
   Genes: k141_39_335 or k141_39_418
   Rhea 30027, 30028; KEGG R01036; MetaNetX MNXR95709

19. Alcohol dehydrogenase (butanol), EC 1.1.1.-
   Butanol + Nicotinamide adenine dinucleotide ⇌ Butanal + H+ + Nicotinamide adenine dinucleotide - reduced  (cytosol)
   Genes: k141_39_335 or k141_39_418
   Rhea 33199, 33200; KEGG R03544; MetaNetX MNXR95728

20. Aldehyde dehydrogenase (butanal, NAD)
   Butanal + H2O + Nicotinamide adenine dinucleotide → Butyrate (n-C4:0) + 2 H+ + Nicotinamide adenine dinucleotide - reduced  (cytosol)
   MetaNetX MNXR95755

21. N-acetyl-D-mannosamine kinase, EC 2.7.1.60
   N-Acetyl-D-mannosamine + ATP → N-Acetyl-D-mannosamine 6-phosphate + ADP + H+  (cytosol)
   Genes: k141_39_448 or k141_39_455
   Rhea 25253, 25254; KEGG R02705; MetaNetX MNXR95805

22. L-arabinose isomerase, EC 5.3.1.4, 5.3.1.5
   L-Arabinose ⇌ L-Ribulose  (cytosol)
   Genes: k141_31_17
   MetaNetX MNXR95922

23. L-ribulokinase (L-ribulose), EC 2.7.1.16
   ATP + L-Ribulose → ADP + H+ + L-Ribulose 5-phosphate  (cytosol)
   Genes: k141_31_19
   Rhea 22072, 22073; KEGG R02439; MetaNetX MNXR103433

24. L-ribulose-phosphate 4-epimerase, EC 5.1.3.4
   L-Ribulose 5-phosphate ⇌ D-Xylulose 5-phosphate  (cytosol)
   Genes: k141_31_18 or k141_36_181
   Rhea 22368, 22369; KEGG R05850; MetaNetX MNXR103434

25. 6-phospho-beta-glucosidase
   6-Phospho-beta-D-glucosyl-(1,4)-D-glucose + H2O → D-Glucose 6-phosphate + D-Glucose  (cytosol)
   Genes: k141_29_49 or k141_39_85
   MetaNetX MNXR96242

26. Xylose isomerase, EC 5.3.1.5
   D-Glucose ⇌ D-Fructose  (cytosol)
   Genes: k141_39_437
   Rhea 28546, 28547; KEGG R00307; MetaNetX MNXR105254

27. Hexokinase (D-fructose:ATP), EC 2.7.1.1, 2.7.1.4
   ATP + D-Fructose → ADP + D-Fructose 6-phosphate + H+  (cytosol)
   Genes: k141_31_80 or k141_39_331
   KEGG R00867; MetaNetX MNXR100614

28. D-fructose 6-phosphate phosphatase
   D-Fructose 6-phosphate + H2O → D-Fructose + Phosphate  (cytosol)
   Genes: k141_32_25 or k141_35_115 or k141_35_20 or k141_39_473
   MetaNetX MNXR99077

29. Mannose-6-phosphate isomerase, EC 5.3.1.8
   D-Mannose 6-phosphate ⇌ D-Fructose 6-phosphate  (cytosol)
   Genes: k141_36_102 or k141_36_140
   KEGG R01819; MetaNetX MNXR101382

30. 3,5-cyclic-nucleotide phosphodiesterase
   Cyclic diguanosine monophosphate + H2O → 5-Phosphoguanylyl(3->5)guanosine + H+  (cytosol)
   Genes: k141_31_6 or k141_39_417 or k141_39_588
   MetaNetX MNXR96524

31. Cytidine hydrolase, EC 3.2.2.3, 3.2.2.8
   Cytidine + H2O → Cytosine + D-Ribose  (cytosol)
   Genes: k141_35_296
   Rhea 27958, 27959; KEGG R02137; MetaNetX MNXR97040

32. 2,5-diketo-D-gluconate reductase
   2,5-diketo-D-gluconate + H+ + Nicotinamide adenine dinucleotide phosphate - reduced → 2-Dehydro-L-gulonate + Nicotinamide adenine dinucleotide phosphate  (cytosol)
   Genes: k141_31_8 or k141_35_285
   MetaNetX MNXR97489

33. 2-dehydro-L-gulonate reductase (NADH)
   2-Dehydro-L-gulonate + H+ + Nicotinamide adenine dinucleotide - reduced → L-Idonate + Nicotinamide adenine dinucleotide  (cytosol)
   Genes: k141_35_79
   MetaNetX MNXR94787

34. L-idonate 5-dehydrogenase, EC 1.1.1.264, 1.1.1.366
   5-Dehydro-D-gluconate + H+ + Nicotinamide adenine dinucleotide - reduced ⇌ L-Idonate + Nicotinamide adenine dinucleotide  (cytosol)
   Rhea 21172, 21173; KEGG R05683; MetaNetX MNXR100801

35. 2-dehydro-L-gulonate reductase (NADPH)
   2-Dehydro-L-gulonate + H+ + Nicotinamide adenine dinucleotide phosphate - reduced → L-Idonate + Nicotinamide adenine dinucleotide phosphate  (cytosol)
   Genes: k141_35_79
   MetaNetX MNXR94788

36. 2,5-diketo-D-gluconate reductase (NADH)
   2,5-diketo-D-gluconate + H+ + Nicotinamide adenine dinucleotide - reduced → 5-Dehydro-D-gluconate + Nicotinamide adenine dinucleotide  (cytosol)
   Genes: k141_35_79
   Rhea 30103, 30104; MetaNetX MNXR97490

37. 5-dehydro-D-gluconate reductase, EC 1.1.1.69
   5-Dehydro-D-gluconate + H+ + Nicotinamide adenine dinucleotide phosphate - reduced → D-Gluconate + Nicotinamide adenine dinucleotide phosphate  (cytosol)
   Genes: k141_36_5
   Rhea 23936, 23937; KEGG R01740; MetaNetX MNXR95065

38. 2,5-diketo-D-gluconate reductase (NADPH), EC 1.1.1.215
   2,5-diketo-D-gluconate + H+ + Nicotinamide adenine dinucleotide phosphate - reduced → 5-Dehydro-D-gluconate + Nicotinamide adenine dinucleotide phosphate  (cytosol)
   Genes: k141_35_79
   Rhea 27634, 27635; KEGG R08879; MetaNetX MNXR97491

39. Deoxyribokinase, EC 2.7.1.15
   ATP + Deoxyribose → 2-Deoxy-D-ribose 5-phosphate + ADP + H+  (cytosol)
   Genes: k141_31_80
   KEGG R02750; MetaNetX MNXR97781

40. Phosphopentomutase 2 (deoxyribose), EC 5.4.2.7
   2-Deoxy-D-ribose 1-phosphate ⇌ 2-Deoxy-D-ribose 5-phosphate  (cytosol)
   Rhea 25205, 25206; KEGG R02749; MetaNetX MNXR103116

41. D-fructose 1-phosphate phosphatase
   D-Fructose 1-phosphate + H2O → D-Fructose + Phosphate  (cytosol)
   Genes: k141_32_25 or k141_35_115 or k141_35_20

42. L-fuculose 1-phosphate aldolase, EC 4.1.2.17
   L-Fuculose 1-phosphate ⇌ Dihydroxyacetone phosphate + L-Lactaldehyde  (cytosol)
   Genes: k141_31_18
   Rhea 12933, 12934; KEGG R02262; MetaNetX MNXR99470

43. Alkaline phosphatase, EC 3.1.3.1, 3.1.3.2
   Dihydroxyacetone phosphate + H2O → Dihydroxyacetone + Phosphate  (cytosol)
   Genes: k141_32_25 or k141_32_31
   Rhea 51728, 51729; KEGG R01010; MetaNetX MNXR95764

44. Dihydroxyacetone phosphotransferase, EC 2.7.1.121
   Dihydroxyacetone + Phosphoenolpyruvate → Dihydroxyacetone phosphate + Pyruvate  (cytosol)
   Genes: k141_39_182
   Rhea 18381, 18382; KEGG R01012; MetaNetX MNXR97364

45. Glycerol-3-phosphate dehydrogenase (NADP), EC 1.1.1.94
   Glycerol 3-phosphate + Nicotinamide adenine dinucleotide phosphate ⇌ Dihydroxyacetone phosphate + H+ + Nicotinamide adenine dinucleotide phosphate - reduced  (cytosol)
   Genes: k141_39_201
   Rhea 11096, 11097; KEGG R00844; MetaNetX MNXR99877

46. Beta-fructofuranosidase, EC 3.2.1.26
   H2O + Sucrose 6-phosphate → D-Fructose + D-Glucose 6-phosphate  (cytosol)
   Genes: k141_35_293
   KEGG R03921; MetaNetX MNXR99590

47. Glycerol 2-phosphate phosphatase (periplasmic), EC 3.1.3.19
   Glycerol 2-phosphate + H2O → Glycerol + Phosphate  (periplasm)
   Genes: k141_32_31
   Rhea 13105, 13106; KEGG R01043; MetaNetX MNXR99852

48. Glycerol-3-phosphatase, EC 3.1.3.2, 3.1.3.21
   Glycerol 3-phosphate + H2O → Glycerol + Phosphate  (cytosol)
   Genes: k141_39_473
   KEGG R00841; MetaNetX MNXR99894

49. A-galactosidase (melibiose), EC 3.2.1.22
   H2O + Melibiose → D-Galactose + D-Glucose  (cytosol)
   Genes: k141_29_8 or k141_32_44
   MetaNetX MNXR138470

50. Galactokinase, EC 2.7.1.6
   ATP + D-Galactose ⇌ ADP + Alpha-D-Galactose 1-phosphate + H+  (cytosol)
   Genes: k141_41_36
   Rhea 13553, 13554; KEGG R01092; MetaNetX MNXR99985

51. UDPglucose--hexose-1-phosphate uridylyltransferase, EC 2.7.7.12
   Alpha-D-Galactose 1-phosphate + UDPglucose ⇌ D-Glucose 1-phosphate + UDPgalactose  (cytosol)
   Genes: k141_41_37
   Rhea 13989, 13990; KEGG R00955; MetaNetX MNXR143436

52. Maltodextrin phosphorylase (maltopentaose), EC 2.4.1.1
   Maltopentaose + Phosphate ⇌ D-Glucose 1-phosphate + Maltotetraose  (cytosol)
   Genes: k141_39_38
   Rhea 29647, 29648; MetaNetX MNXR101632

53. Maltodextrin phosphorylase (maltohexaose), EC 2.4.1.1
   Maltohexaose + Phosphate ⇌ D-Glucose 1-phosphate + Maltopentaose  (cytosol)
   Genes: k141_39_38
   Rhea 29683, 29684; MetaNetX MNXR101633

54. Maltodextrin phosphorylase (maltoheptaose), EC 2.4.1.1
   Maltoheptaose + Phosphate ⇌ D-Glucose 1-phosphate + Maltohexaose  (cytosol)
   Genes: k141_39_38
   MetaNetX MNXR101634

55. Amylomaltase (maltohexaose), EC 2.4.1.25
   Maltose + Maltohexaose → D-Glucose + Maltoheptaose  (cytosol)
   Genes: k141_32_45 or k141_39_326
   MetaNetX MNXR95803

56. Maltodextrin glucosidase (maltoheptaose), EC 3.2.1.20
   H2O + Maltoheptaose → D-Glucose + Maltohexaose  (cytosol)
   Genes: k141_29_3 or k141_32_44
   MetaNetX MNXR101623

57. Maltodextrin glucosidase (maltohexaose), EC 3.2.1.20
   H2O + Maltohexaose → D-Glucose + Maltopentaose  (cytosol)
   Genes: k141_29_3 or k141_32_44
   MetaNetX MNXR101622

58. Amylomaltase (maltopentaose), EC 2.4.1.25
   Maltose + Maltopentaose → D-Glucose + Maltohexaose  (cytosol)
   Genes: k141_32_45 or k141_39_326
   MetaNetX MNXR95802

59. Maltodextrin glucosidase (maltopentaose), EC 3.2.1.20, 3.2.1.74
   H2O + Maltopentaose → D-Glucose + Maltotetraose  (cytosol)
   Genes: k141_29_3 or k141_32_44
   MetaNetX MNXR101621

60. Amylomaltase (maltotetraose), EC 2.4.1.25
   Maltose + Maltotetraose → D-Glucose + Maltopentaose  (cytosol)
   Genes: k141_32_45 or k141_39_326
   MetaNetX MNXR95801

61. Maltodextrin glucosidase (maltotetraose)
   H2O + Maltotetraose → D-Glucose + Maltotriose  (cytosol)
   Genes: k141_29_3 or k141_32_44
   MetaNetX MNXR101620

62. Amylomaltase (maltotriose), EC 2.4.1.25
   Maltose + Maltotriose → D-Glucose + Maltotetraose  (cytosol)
   Genes: k141_32_45 or k141_39_326
   MetaNetX MNXR95800

63. Maltodextrin glucosidase (maltotriose), EC 3.2.1.20
   H2O + Maltotriose → D-Glucose + Maltose  (cytosol)
   Genes: k141_29_3 or k141_29_34 or k141_32_44
   MetaNetX MNXR101619

64. Maltose trehalose isomerase, EC 5.4.99.16
   Trehalose ⇌ Maltose  (cytosol)
   Genes: k141_29_3 or k141_32_44 or k141_32_46
   Rhea 15145, 15146; KEGG R01557, R06218; MetaNetX MNXR101757

65. UDPglucose 4-epimerase, EC 5.1.3.2
   UDPglucose ⇌ UDPgalactose  (cytosol)
   Genes: k141_35_330 or k141_39_407
   Rhea 22168, 22169; KEGG R00291; MetaNetX MNXR143428

66. Hydroxypyruvate reductase (NADH), EC 1.1.1.26, 1.1.1.29, 1.1.1.81
   H+ + Hydroxypyruvate + Nicotinamide adenine dinucleotide - reduced → (R)-Glycerate + Nicotinamide adenine dinucleotide  (cytosol)
   Genes: k141_35_235 or k141_35_240 or k141_35_79
   Rhea 17905, 17906; KEGG R01388; MetaNetX MNXR100325

67. Hydroxypyruvate reductase (NADPH), EC 1.1.1.79, 1.1.1.81
   H+ + Hydroxypyruvate + Nicotinamide adenine dinucleotide phosphate - reduced → (R)-Glycerate + Nicotinamide adenine dinucleotide phosphate  (cytosol)
   Genes: k141_35_235 or k141_35_79
   Rhea 18657, 18658; KEGG R01392; MetaNetX MNXR100336

68. Acetyl-CoA:hexanoate-CoA transferase, EC 2.8.3.8
   Acetyl-CoA + Hexanoate (n-C6:0) → Acetate + Hexanoyl-CoA (n-C6:0CoA)  (cytosol)
   MetaNetX MNXR100751

69. Myo-Inositol:oxygen oxidoreductase, EC 1.13.99.1
   Myo-Inositol + O2 ⇌ D-Glucuronate + H2O + H+  (cytosol)
   Rhea 23696, 23697; KEGG R01184; MetaNetX MNXR100839

70. B-galactosidase, EC 3.2.1.108, 3.2.1.23
   H2O + Lactose → D-Galactose + D-Glucose  (cytosol)
   Genes: k141_19_21 or k141_19_4 or k141_29_38 or k141_29_43
   Rhea 10076, 10077; KEGG R01100, R06114; MetaNetX MNXR101000

71. B-galactosidase, EC 3.2.1.108, 3.2.1.23
   H2O + Lactose → D-Galactose + D-Glucose  (periplasm)
   Genes: k141_19_10
   Rhea 10076, 10077; KEGG R01100, R06114; MetaNetX MNXR101000

72. Malate decarboxylating oxidoreductase (decarboxylating), EC 1.1.1.83
   D-Malate + Nicotinamide adenine dinucleotide → CO2 + Nicotinamide adenine dinucleotide - reduced + Pyruvate  (cytosol)
   Genes: k141_41_45
   Rhea 18365, 18366; KEGG R00215; MetaNetX MNXR101339

73. 2-methylcitrate dehydratase, EC 4.2.1.79
   2-Methylcitrate → Cis-2-Methylaconitate + H2O  (cytosol)
   Rhea 17725, 17726; KEGG R04424; MetaNetX MNXR101413

74. 2-methylisocitrate dehydratase, EC 4.2.1.99
   Cis-2-Methylaconitate + H2O ⇌ Methylisocitrate  (cytosol)
   Genes: k141_35_175
   Rhea 17941, 17942; KEGG R04425; MetaNetX MNXR101580

75. Methylmalonyl-CoA decarboxylase, EC 4.1.1.41, 4.1.1.9
   H+ + (S)-Methylmalonyl-CoA → CO2 + Propanoyl-CoA  (cytosol)
   Genes: k141_39_271
   Rhea 21396, 21397; KEGG R00923; MetaNetX MNXR101656

76. Phosphate acetyltransferase, EC 2.3.1.222, 2.3.1.8
   Phosphate + Propanoyl-CoA → Coenzyme A + Propanoyl phosphate  (cytosol)
   Genes: k141_36_73
   Rhea 28046, 28047; KEGG R00921; MetaNetX MNXR102416

77. Propionate kinase, EC 2.7.2.15
   ADP + Propanoyl phosphate ⇌ ATP + Propionate (n-C3:0)  (cytosol)
   Genes: k141_36_74
   MetaNetX MNXR95897

78. 2-Oxobutanoate formate lyase, EC 2.3.1.54
   2-Oxobutanoate + Coenzyme A → Formate + Propanoyl-CoA  (cytosol)
   Genes: k141_19_25 or k141_35_111 or (k141_35_110 and k141_35_111)
   Rhea 28054, 28055; KEGG R06987; MetaNetX MNXR102135

79. Phosphomannomutase, EC 5.4.2.8
   D-Mannose 1-phosphate ⇌ D-Mannose 6-phosphate  (cytosol)
   Genes: k141_36_102 or k141_39_381 or k141_41_6
   Rhea 11140, 11141; KEGG R01818; MetaNetX MNXR101729

80. Mannose 6-phosphate phosphatase
   H2O + D-Mannose 6-phosphate → D-Mannose + Phosphate  (cytosol)
   Genes: k141_35_115 or k141_39_473
   Rhea 28554, 28555; MetaNetX MNXR101671

81. Propane-1,2-diol:NADP+ 1-oxidoreductase, EC 1.1.1
   H+ + D-Lactaldehyde + Nicotinamide adenine dinucleotide phosphate - reduced → (R)-Propane-1,2-diol + Nicotinamide adenine dinucleotide phosphate  (cytosol)
   Genes: k141_31_8 or k141_35_285
   MetaNetX MNXR103108

82. Ribose 5-phosphate phosphatase
   H2O + Alpha-D-Ribose 5-phosphate → Phosphate + D-Ribose  (periplasm)
   Genes: k141_32_31
   MetaNetX MNXR103410

83. Ribulose-5-Phosphate Phosphatase
   H2O + D-Ribulose 5-phosphate → Phosphate + D-Ribulose  (cytosol)
   Genes: k141_35_20

84. Sucrose hydrolyzing enzyme, EC 2.4.1.10, 2.4.1.4, 2.4.1.9, 3.2.1.10, 3.2.1.20, 3.2.1.26, 3.2.1.48
   H2O + Sucrose → D-Fructose + D-Glucose  (cytosol)
   Genes: k141_29_3 or k141_35_293
   KEGG R00801, R06087; MetaNetX MNXR104638

85. Trehalose-6-phosphate hydrolase, EC 3.2.1.122, 3.2.1.93
   H2O + Alpha,alpha'-Trehalose 6-phosphate → D-Glucose 6-phosphate + D-Glucose  (cytosol)
   Genes: k141_29_3
   Rhea 23008, 23009; KEGG R00837, R06113; MetaNetX MNXR104925

86. Uridine hydrolase, EC 3.2.2.3
   H2O + Uridine → D-Ribose + Uracil  (cytosol)
   Genes: k141_35_296
   Rhea 15577, 15578; KEGG R01080; MetaNetX MNXR105161

87. Xylose isomerase, EC 5.3.1.5
   D-Xylose ⇌ D-Xylulose  (cytosol)
   Genes: k141_39_437
   Rhea 22816, 22817; KEGG R01432; MetaNetX MNXR105253

88. Xylulokinase, EC 2.7.1.17
   ATP + D-Xylulose → ADP + H+ + D-Xylulose 5-phosphate  (cytosol)
   Genes: k141_31_19 or k141_39_447
   Rhea 10964, 10965; KEGG R01639; MetaNetX MNXR105255

Subsystem: Alternate Carbon Metabolism